Pathway: Glutathione metabolism - Salmonella enterica subsp. enterica serovar Gallinarum/pullorum RKS5078
KEGG pathway sel00480
Organism: Salmonella enterica subsp. enterica serovar Gallinarum/pullorum RKS5078 (Prokaryotes > Bacteria > Enterobacteria > Salmonella)
Derived from the reference map by orthology, which does not show that the pathway is active here.
Class: Metabolism > Metabolism of other amino acids

## Glutathione biosynthesis, glutamate => glutathione (module M00118, complete in this genome)
Step 1: L-Glutamate => gamma-L-Glutamyl-L-cysteine. ATP + L-Glutamate + L-Cysteine <=> ADP + Orthophosphate + gamma-L-Glutamyl-L-cysteine (R00894, EC 6.3.2.2). Catalysed by glutamate---cysteine ligase: gshA (SPUL_2817); glutamate---cysteine ligase / carboxylate-amine ligase: SPUL_2384.
Step 2: gamma-L-Glutamyl-L-cysteine => Glutathione. ATP + gamma-L-Glutamyl-L-cysteine + Glycine <=> ADP + Orthophosphate + Glutathione (R00497, EC 6.3.2.3). Catalysed by glutathione synthase: gshB (SPUL_3097).

## Further reactions
5-Oxoproline => L-Glutamate. ATP + 5-Oxoproline + 2 H2O <=> ADP + Orthophosphate + L-Glutamate (R00251, EC 3.5.2.9). Catalysed by 5-oxoprolinase (ATP-hydrolysing) subunit A: SPUL_2247; 5-oxoprolinase (ATP-hydrolysing) subunit B: SPUL_2249; 5-oxoprolinase (ATP-hydrolysing) subunit C: SPUL_2248.
NADPH + Glutathione disulfide => NADP+ + Glutathione. 2 Glutathione + NADP+ <=> Glutathione disulfide + NADPH + H+ (R00115, EC 1.8.1.7). Catalysed by glutathione reductase (NADPH): gor (SPUL_3976).
Glutathione => Glutathione disulfide. Hydrogen peroxide + 2 Glutathione <=> Glutathione disulfide + 2 H2O (R00274, EC 1.11.1.9). Catalysed by glutathione peroxidase: btuE (SPUL_1157).
Glutathione => Cys-Gly + L-Glutamate. Glutathione + H2O <=> Cys-Gly + L-Glutamate (R00494, EC 3.4.19.13). Catalysed by gamma-glutamyltranspeptidase / glutathione hydrolase: ggt (SPUL_4028).
Cys-Gly => Glycine + L-Cysteine. Cys-Gly + H2O <=> L-Cysteine + Glycine (R00899, EC 3.4.11.1, 3.4.11.2, 3.4.11.23, 3.4.13.-). Catalysed by leucyl aminopeptidase: pepA (SPUL_4454); aminopeptidase N: pepN (SPUL_1998); dipeptidase D: pepD (SPUL_2657); PepB aminopeptidase: pepB (SPUL_0340).
Glutathione + L-Amino acid => (5-L-Glutamyl)-L-amino acid + Cys-Gly. Glutathione + L-Amino acid <=> Cys-Gly + (5-L-Glutamyl)-L-amino acid (R01262, EC 2.3.2.2). Catalysed by gamma-glutamyltranspeptidase / glutathione hydrolase: ggt.
Spermidine + Glutathione => Glutathionylspermidine. ATP + Glutathione + Spermidine <=> ADP + Orthophosphate + Glutathionylspermidine (R01917, EC 6.3.1.8). Catalysed by glutathionylspermidine amidase/synthetase: gsp (SPUL_3145).
Glutathionylspermidine => Spermidine + Glutathione. Glutathionylspermidine + H2O <=> Glutathione + Spermidine (R01918, EC 3.5.1.78). Catalysed by glutathionylspermidine amidase/synthetase: gsp.
RX + Glutathione => R-S-Glutathione. RX + Glutathione <=> Halide + R-S-Glutathione (R03522, EC 2.5.1.18). Catalysed by glutathione S-transferase: yfcF (SPUL_0538), gst (SPUL_1266), yliJ (SPUL_2106), SPUL_4259.
R-S-Glutathione => R-S-Cysteinylglycine + L-Glutamate. R-S-Glutathione + H2O <=> R-S-Cysteinylglycine + L-Glutamate (R03916, EC 2.3.2.2). Catalysed by gamma-glutamyltranspeptidase / glutathione hydrolase: ggt.
R-S-Cysteinylglycine => S-Substituted L-cysteine + Glycine. R-S-Cysteinylglycine + H2O <=> S-Substituted L-cysteine + Glycine (R04951, EC 3.4.11.1, 3.4.11.2, 3.4.11.23, 3.4.13.-). Catalysed by leucyl aminopeptidase: pepA; aminopeptidase N: pepN; dipeptidase D: pepD; PepB aminopeptidase: pepB.
NADP+ => NADPH. Isocitrate + NADP+ <=> 2-Oxoglutarate + CO2 + NADPH + H+ (R00267, EC 1.1.1.42). Catalysed by isocitrate dehydrogenase: icdA (SPUL_1042).
NADP+ => NADPH. 6-Phospho-D-gluconate + NADP+ <=> D-Ribulose 5-phosphate + CO2 + NADPH + H+ (R01528, EC 1.1.1.44). Catalysed by 6-phosphogluconate dehydrogenase: gnd (SPUL_0817).
NADP+ => NADPH. beta-D-Glucose 6-phosphate + NADP+ <=> D-Glucono-1,5-lactone 6-phosphate + NADPH + H+ (R02736, EC 1.1.1.363, 1.1.1.49). Catalysed by glucose-6-phosphate 1-dehydrogenase: zwf (SPUL_1770).
L-Ornithine => Putrescine. L-Ornithine <=> Putrescine + CO2 (R00670, EC 4.1.1.17). Catalysed by ornithine decarboxylase: speF (SPUL_2262).
Putrescine => Spermidine. S-Adenosylmethioninamine + Putrescine <=> 5'-Methylthioadenosine + Spermidine (R01920, EC 2.5.1.16). Catalysed by spermidine synthase: speE (SPUL_0182).
Cadaverine => Aminopropylcadaverine. S-Adenosylmethioninamine + Cadaverine <=> 5'-Methylthioadenosine + Aminopropylcadaverine (R08359, EC 2.5.1.16). Catalysed by spermidine synthase: speE.

## Modules complete in this genome
Glutathione biosynthesis, glutamate => glutathione (M00118)
